One subsystem of model_3HP (SysBioChalmers/workshops), a genome-scale metabolic model of Saccharomyces cerevisiae S288C: 32 reactions and 34 genes.

1. citrate to cis-aconitate(3-), cytoplasmic, EC 4.2.1.3
   citrate <=> cis-aconitate + H2O  (cytoplasm)
   Genes: ACO1 [YLR304C]

2. cis-aconitate(3-) to isocitrate, EC 4.2.1.3
   cis-aconitate + H2O <=> isocitrate  (cytoplasm)
   Genes: ACO1 [YLR304C]

3. isocitrate dehydrogenase (NADP), EC 1.1.1.42
   isocitrate + NADP(+) <=> 2-oxoglutarate + CO2 + NADPH  (cytoplasm)
   Genes: IDP2 [YLR174W]

4. fumarase, cytoplasmic, EC 4.2.1.2
   fumarate + H2O <=> (S)-malate  (cytoplasm)
   Genes: FUM1 [YPL262W]

5. malate dehydrogenase, cytoplasmic, EC 1.1.1.37
   (S)-malate + NAD <=> H+ + NADH + oxaloacetate  (cytoplasm)
   Genes: MDH2 [YOL126C]

6. phosphoenolpyruvate carboxykinase, EC 4.1.1.49
   ATP + oxaloacetate => ADP + CO2 + phosphoenolpyruvate  (cytoplasm)
   Genes: PCK1 [YKR097W]

7. glycine cleavage system, EC 1.4.4.2, 1.8.1.4, 2.1.2.10
   L-glycine + NAD + THF => 5,10-methylenetetrahydrofolate + ammonium + CO2 + NADH  (mitochondrion)
   Genes: GCV3 [YAL044C] and GCV1 [YDR019C] and LPD1 [YFL018C] and GCV2 [YMR189W]

8. isocitrate dehydrogenase (NADP+), peroxisomal, EC 1.1.1.42
   isocitrate + NADP(+) => 2-oxoglutarate + CO2 + NADPH  (peroxisome)
   Genes: IDP3 [YNL009W]

9. itaconate-CoA ligase (ADP-forming), EC 6.2.1.5
   ATP + CoA + itaconate <=> ADP + itaconyl-CoA + phosphate  (mitochondrion)
   Genes: LSC2 [YGR244C] and LSC1 [YOR142W]

10. malate dehydrogenase, peroxisomal, EC 1.1.1.37
   (S)-malate + NAD <=> H+ + NADH + oxaloacetate  (peroxisome)
   Genes: MDH3 [YDL078C]

11. citrate synthase, peroxisomal, EC 2.3.3.16
   acetyl-CoA + H2O + oxaloacetate => citrate + CoA + H+  (peroxisome)
   Genes: CIT2 [YCR005C]

12. pyruvate carboxylase, EC 6.4.1.1
   ATP + bicarbonate + pyruvate => ADP + H+ + oxaloacetate + phosphate  (cytoplasm)
   Genes: PYC2 [YBR218C] or PYC1 [YGL062W]

13. pyruvate dehydrogenase, EC 1.2.4.1, 1.8.1.4, 2.3.1.12
   CoA + NAD + pyruvate => acetyl-CoA + CO2 + NADH  (mitochondrion)
   Genes: PDB1 [YBR221C] and PDA1 [YER178W] and LPD1 [YFL018C] and PDX1 [YGR193C] and LAT1 [YNL071W]

14. citrate synthase, EC 2.3.3.1
   acetyl-CoA + H2O + oxaloacetate => citrate + CoA + H+  (mitochondrion)
   Genes: CIT1 [YNR001C] or CIT3 [YPR001W]

15. citrate to cis-aconitate(3-), EC 4.2.1.3
   citrate <=> cis-aconitate + H2O  (mitochondrion)
   Genes: ACO1 [YLR304C]

16. cis-aconitate(3-) to isocitrate, EC 4.2.1.3
   cis-aconitate + H2O <=> isocitrate  (mitochondrion)
   Genes: ACO1 [YLR304C]

17. isocitrate dehydrogenase (NAD+), EC 1.1.1.41
   isocitrate + NAD => 2-oxoglutarate + CO2 + NADH  (mitochondrion)
   Genes: IDH1 [YNL037C] and IDH2 [YOR136W]

18. oxoglutarate dehydrogenase (lipoamide), EC 1.2.4.2, 1.8.1.4, 2.3.1.61
   2-oxoglutarate + H+ + lipoamide => CO2 + S(8)-succinyldihydrolipoamide  (mitochondrion)
   Genes: KGD2 [YDR148C] and LPD1 [YFL018C] and KGD1 [YIL125W]

19. oxoglutarate dehydrogenase (dihydrolipoamide S-succinyltransferase), EC 1.2.4.2, 1.8.1.4, 2.3.1.61
   CoA + S(8)-succinyldihydrolipoamide => dihydrolipoamide + succinyl-CoA  (mitochondrion)
   Genes: KGD2 [YDR148C] and LPD1 [YFL018C] and KGD1 [YIL125W]

20. glycine-cleavage complex (lipoamide), EC 1.2.4.2, 1.4.4.2, 1.8.1.4, 2.1.2.10, 2.3.1.61
   dihydrolipoamide + NAD => H+ + lipoamide + NADH  (mitochondrion)
   Genes: (GCV3 [YAL044C] and GCV1 [YDR019C] and LPD1 [YFL018C] and GCV2 [YMR189W]) or (KGD2 [YDR148C] and LPD1 [YFL018C] and KGD1 [YIL125W])

21. glycine-cleavage complex (lipoamide), EC 1.4.4.2, 1.8.1.4, 2.1.2.10
   H+ + L-glycine + lipoamide => CO2 + S(8)-aminomethyldihydrolipoamide  (mitochondrion)
   Genes: GCV3 [YAL044C] and GCV1 [YDR019C] and LPD1 [YFL018C] and GCV2 [YMR189W]

22. glycine-cleavage system (lipoamide), EC 1.4.4.2, 1.8.1.4, 2.1.2.10
   S(8)-aminomethyldihydrolipoamide + THF => 5,10-methylenetetrahydrofolate + ammonium + dihydrolipoamide  (mitochondrion)
   Genes: GCV3 [YAL044C] and GCV1 [YDR019C] and LPD1 [YFL018C] and GCV2 [YMR189W]

23. succinate-CoA ligase (ADP-forming), EC 6.2.1.5
   ADP + phosphate + succinyl-CoA => ATP + CoA + succinate  (mitochondrion)
   Genes: LSC2 [YGR244C] and LSC1 [YOR142W]

24. succinate dehydrogenase (ubiquinone-6), EC 1.3.5.1
   succinate + ubiquinone-6 <=> fumarate + ubiquinol-6  (mitochondrion)
   Genes: (SDH4 [YDR178W] and SDH9 [YJL045W] and SDH3 [YKL141W] and SDH2 [YLL041C]) or (SDH4 [YDR178W] and SDH3 [YKL141W] and SDH1 [YKL148C] and SDH2 [YLL041C]) or (SHH4 [YLR164W] and SDH9 [YJL045W] and SDH3 [YKL141W] and SDH2 [YLL041C])

25. fumarase, EC 4.2.1.2
   fumarate + H2O <=> (S)-malate  (mitochondrion)
   Genes: FUM1 [YPL262W]

26. malate dehydrogenase, EC 1.1.1.37
   (S)-malate + NAD <=> H+ + NADH + oxaloacetate  (mitochondrion)
   Genes: MDH1 [YKL085W]

27. 2-methylcitrate synthase, EC 2.3.3.1
   H2O + oxaloacetate + propionyl-CoA => 2-methylcitrate + CoA + H+  (mitochondrion)
   Genes: CIT3 [YPR001W]

28. isocitrate dehydrogenase, EC 1.1.1.42
   isocitrate + NADP(+) => 2-oxoglutarate + CO2 + NADPH  (mitochondrion)
   Genes: IDP1 [YDL066W]

29. tetrahydrofolate aminomethyltransferase, EC 1.4.4.2, 1.8.1.4, 2.1.2.10
   5,10-methenyl-THF + H2O => 5-formyltetrahydrofolic acid + H+  (mitochondrion)
   Genes: GCV3 [YAL044C] and GCV1 [YDR019C] and LPD1 [YFL018C] and GCV2 [YMR189W]

30. glycine-cleavage complex (lipoylprotein), EC 1.4.4.2, 1.8.1.4, 2.1.2.10
   H+ + L-glycine + lipoylprotein => CO2 + S(8)-aminomethyldihydrolipoylprotein  (mitochondrion)
   Genes: GCV3 [YAL044C] and GCV1 [YDR019C] and LPD1 [YFL018C] and GCV2 [YMR189W]

31. glycine-cleavage complex (lipoylprotein), EC 1.4.4.2, 1.8.1.4, 2.1.2.10
   S(8)-aminomethyldihydrolipoylprotein + THF => 5,10-methylenetetrahydrofolate + ammonium + dihydrolipoylprotein  (mitochondrion)
   Genes: GCV3 [YAL044C] and GCV1 [YDR019C] and LPD1 [YFL018C] and GCV2 [YMR189W]

32. glycine-cleavage complex (lipoylprotein), EC 1.4.4.2, 1.8.1.4, 2.1.2.10
   dihydrolipoylprotein + NAD => H+ + lipoylprotein + NADH  (mitochondrion)
   Genes: GCV3 [YAL044C] and GCV1 [YDR019C] and LPD1 [YFL018C] and GCV2 [YMR189W]

Subsystem: Citrate cycle (TCA cycle)